Fructose and mannose metabolism in Lacticaseibacillus rhamnosus
Subsystem of Lactobacillus rhamnosus strain Lrh3 (Tjmoutinho/Lactobacillus), a genome-scale metabolic model of Lacticaseibacillus rhamnosus. It holds 8 reactions and 14 genes.
The model file names no subsystems; reactions are grouped by the subsystem or pathway that their identifiers have in BiGG, VMH, KEGG or MetaCyc, so a group may be only a fragment of its pathway.

1. ATP:6-deoxy-L-galactose 1-phosphotransferase (rxn02262_c), EC 2.7.1.52
   ATP + L-Fucose <-> ADP + H+ + L-Fucose 1-phosphate  (cytosol)
   Genes: 47715_._157_._peg_._1624

2. ATP:D-fructose 1-phosphotransferase (rxn00627_c), EC 2.7.1.3
   ATP + D-Fructose <-> ADP + H+ + D-fructose-1-phosphate  (cytosol)
   Genes: 47715_._157_._peg_._3038

3. ATP:D-fructose-1-phosphate 6-phosphotransferase (rxn01492_c), EC 2.7.1.56
   ATP + D-fructose-1-phosphate <-> ADP + H+ + D-fructose-1,6-bisphosphate  (cytosol)
   Genes: ((47715_._157_._peg_._2975 or 47715_._157_._peg_._63) and 47715_._157_._peg_._1624) or 47715_._157_._peg_._76

4. D-Fructose 1-phosphate D-glyceraldehyde-3-phosphate-lyase (rxn01870_c), EC 4.1.2.13
   D-fructose-1-phosphate <-> Glycerone-phosphate + D-Glyceraldehyde  (cytosol)
   Genes: 47715_._157_._peg_._2039 or 47715_._157_._peg_._628

5. L-Rhamnulose-1-phosphate lactaldehyde-lyase (rxn01621_c), EC 4.1.2.19
   L-Rhamnulose 1-phosphate <-> Glycerone-phosphate + L-Lactaldehyde  (cytosol)
   Genes: (47715_._157_._peg_._1602 or 47715_._157_._peg_._2995) or 47715_._157_._peg_._621

6. L-Rhamnose ketol-isomerase (rxn01761_c), EC 5.3.1.14
   L-Rhamnose <-> L-Rhamnulose  (cytosol)
   Genes: 47715_._157_._peg_._2996 or 47715_._157_._peg_._2996

7. ATP:L-rhamnulose 1-phosphotransferase (rxn02161_c), EC 2.7.1.5
   ATP + L-Rhamnulose <-> ADP + H+ + L-Rhamnulose 1-phosphate  (cytosol)
   Genes: 47715_._157_._peg_._2998 or 47715_._157_._peg_._2849

8. D-Mannose 6-phosphate 1,6-phosphomutase (rxn01329_c), EC 5.4.2.8
   D-mannose-6-phosphate <-> D-Mannose1-phosphate  (cytosol)
   Genes: 47715_._157_._peg_._2729

Genes: 47715_._157_._peg_._2975, 47715_._157_._peg_._63, 47715_._157_._peg_._1624, 47715_._157_._peg_._76, 47715_._157_._peg_._2998, 47715_._157_._peg_._2849, 47715_._157_._peg_._3038, 47715_._157_._peg_._2039, 47715_._157_._peg_._628, 47715_._157_._peg_._2996, 47715_._157_._peg_._1602, 47715_._157_._peg_._2995, 47715_._157_._peg_._621, 47715_._157_._peg_._2729